One subsystem of 12918_2017_441_MOESM3_ESM (jcapels/boimmg), a genome-scale metabolic model of an organism or community that the file does not name: 3 reactions and 2 genes.

reaction | equation | compartment | EC | gene rule | PMID
trans,trans,cis-geranylgeranyl diphosphate synthase | trans,trans-Farnesyl diphosphate + Isopentenyl diphosphate -> Diphosphate + trans,trans,cis-Geranylgeranyl diphosphate | cytoplasm | - | NSV4U003447.m.19982 or evm.model.NODE_26994_length_2718_cov_14.907285.1 | -
dehydrodolichol diphosphate synthase | 7 Isopentenyl diphosphate + trans,trans,cis-Geranylgeranyl diphosphate -> Dehydrodolichol diphosphate + 7 Diphosphate | cytoplasm | - | - | -
dehydrodolichol diphosphate saturase | Dehydrodolichol diphosphate + 2 Nicotinamide adenine dinucleotide - reduced -> Dolichyl diphosphate + 2 Nicotinamide adenine dinucleotide | cytoplasm | - | - | -

Genes: NSV4U003447.m.19982, evm.model.NODE_26994_length_2718_cov_14.907285.1

Subsystem: Terpenoid backbone biosynthesis